Metabolic pathways - Variovorax sp. PAMC26660 (part 5 of 7)
KEGG pathway vaz01100
Organism: Variovorax sp. PAMC26660 (Prokaryotes > Bacteria > Betaproteobacteria > Variovorax)
The steps and any description are KEGG's general ones. This genome's genes are matched to them by orthology.
Only part of this genome's gene assignments is listed here.

## Further reactions
* Demethylmenaquinol <=> Menaquinol. Demethylmenaquinol + S-Adenosyl-L-methionine <=> Menaquinol + S-Adenosyl-L-homocysteine (R09736, EC 2.1.1.163). Catalysed by demethylmenaquinone methyltransferase / 2-methoxy-6-polyprenyl-1,4-benzoquinol methylase: ubiE, H7F35_32040.
* UDP-glucose <=> UDP-glucuronate. UDP-glucose + H2O + 2 NAD+ <=> UDP-glucuronate + 2 NADH + 2 H+ (R00286, EC 1.1.1.22). Catalysed by UDPglucose 6-dehydrogenase: H7F35_09630.
* D-Xylulose <=> D-Xylulose 5-phosphate. ATP + D-Xylulose <=> ADP + D-Xylulose 5-phosphate (R01639, EC 2.7.1.17). Catalysed by xylulokinase: xylB (H7F35_18075).
* trans-Cinnamate <=> cis-3-(3-Carboxyethenyl)-3,5-cyclohexadiene-1,2-diol. trans-Cinnamate + Oxygen + NADH + H+ <=> cis-3-(3-Carboxyethenyl)-3,5-cyclohexadiene-1,2-diol + NAD+ (R06783, EC 1.14.12.19). Catalysed by 3-phenylpropionate/trans-cinnamate dioxygenase ferredoxin reductase component: H7F35_04345.
* trans-3-Hydroxycinnamate <=> trans-2,3-Dihydroxycinnamate. trans-3-Hydroxycinnamate + Oxygen + NADH + H+ <=> trans-2,3-Dihydroxycinnamate + H2O + NAD+ (R06787, EC 1.14.13.127). Catalysed by 3-(3-hydroxy-phenyl)propionate hydroxylase: H7F35_08490, H7F35_10565, H7F35_13585.
* 3,4-Dihydroxy-L-phenylalanine <=> 4,5-seco-Dopa. 3,4-Dihydroxy-L-phenylalanine + Oxygen <=> 4,5-seco-Dopa (R08836, EC 1.13.11.-). Catalysed by 4,5-DOPA dioxygenase extradiol: ygiD (H7F35_17965).
* Oxaloacetate <=> L-Aspartate. L-Aspartate + 2-Oxoglutarate <=> Oxaloacetate + L-Glutamate (R00355, EC 2.6.1.1). Catalysed by aspartate aminotransferase: H7F35_13720, H7F35_14270, H7F35_22435, H7F35_28605.
* Pyruvate <=> L-Alanine. L-Alanine + 2-Oxoglutarate <=> Pyruvate + L-Glutamate (R00258, EC 2.6.1.2). Catalysed by alanine-synthesizing transaminase: H7F35_23500.
* N-Acetyl-L-citrulline <=> L-Citrulline. N-Acetyl-L-citrulline + H2O <=> Acetate + L-Citrulline (R09107, EC 3.5.1.16). Catalysed by acetylornithine deacetylase: argE.
* Anthraniloyl-CoA <=> 2-Methylquinolin-4-ol. Anthraniloyl-CoA + 2 Malonyl-CoA <=> 2-Methylquinolin-4-ol + 3 CO2 + 3 CoA (R12049, EC 2.3.1.-). Catalysed by acyl carrier protein: H7F35_23665.
* Indoleglycerol phosphate <=> Indole. Indoleglycerol phosphate <=> Indole + D-Glyceraldehyde 3-phosphate (R02340, EC 4.2.1.20). Catalysed by tryptophan synthase alpha chain: H7F35_20100; tryptophan synthase beta chain: trpB.
* 3-Methyl-2-oxobutanoic acid <=> 2-Dehydropantoate. 5,10-Methylenetetrahydrofolate + 3-Methyl-2-oxobutanoic acid + H2O <=> Tetrahydrofolate + 2-Dehydropantoate (R01226, EC 2.1.2.11). Catalysed by 3-methyl-2-oxobutanoate hydroxymethyltransferase: panB (H7F35_04720).
* Acetate <=> Acetyl-CoA. ATP + Acetate + CoA <=> AMP + Diphosphate + Acetyl-CoA (R00235, EC 6.2.1.1). Catalysed by acetyl-CoA synthetase: acs (H7F35_33115).
* L-Gulonate <=> L-Gulono-1,4-lactone. L-Gulono-1,4-lactone + H2O <=> L-Gulonate (R02933, EC 3.1.1.17). Catalysed by gluconolactonase: H7F35_02190, H7F35_03775, H7F35_16060.
* 5,10-Methylenetetrahydrofolate <=> 5-Methyltetrahydrofolate. 5-Methyltetrahydrofolate + NAD+ <=> 5,10-Methylenetetrahydrofolate + NADH + H+ (R07168, EC 1.5.1.54). Catalysed by methylenetetrahydrofolate reductase (NADH): metF (H7F35_07840).
* 2-Oxo-3-hydroxy-4-phosphobutanoate <=> O-Phospho-4-hydroxy-L-threonine. O-Phospho-4-hydroxy-L-threonine + 2-Oxoglutarate <=> 2-Oxo-3-hydroxy-4-phosphobutanoate + L-Glutamate (R05085, EC 2.6.1.52). Catalysed by phosphoserine aminotransferase: serC.
* Pyridoxine phosphate <=> Pyridoxal phosphate. Pyridoxine phosphate + Oxygen <=> Hydrogen peroxide + Pyridoxal phosphate (R00278, EC 1.4.3.5). Catalysed by pyridoxamine 5'-phosphate oxidase: pdxH (H7F35_01560).
* 2-Dehydro-3-deoxy-D-gluconate <=> 2-Dehydro-3-deoxy-6-phospho-D-gluconate. ATP + 2-Dehydro-3-deoxy-D-gluconate <=> ADP + 2-Dehydro-3-deoxy-6-phospho-D-gluconate (R01541, EC 2.7.1.45). Catalysed by 2-dehydro-3-deoxygluconokinase: H7F35_23965.
* Thiamin monophosphate <=> Thiamine. Thiamin monophosphate + H2O <=> Thiamine + Orthophosphate (R02135, EC 3.1.3.1, 3.1.3.100). Catalysed by alkaline phosphatase: H7F35_17650, H7F35_17655; ribosome biogenesis GTPase / thiamine phosphate phosphatase: rsgA (H7F35_20510).
* 2-trans,6-trans-Farnesal <=> Farnesoic acid. 2-trans,6-trans-Farnesal + NAD+ + H2O <=> Farnesoic acid + NADH + H+ (R08146, EC 1.2.1.3). Catalysed by aldehyde dehydrogenase (NAD+): H7F35_03075, H7F35_06985, H7F35_21830, H7F35_27510.
* Carbamoyl phosphate <=> N-Carbamoyl-L-aspartate. Carbamoyl phosphate + L-Aspartate <=> Orthophosphate + N-Carbamoyl-L-aspartate (R01397, EC 2.1.3.2). Catalysed by aspartate carbamoyltransferase catalytic subunit: H7F35_07305, H7F35_19355.
* Orotate + 5-Phospho-alpha-D-ribose 1-diphosphate <=> Orotidine 5'-phosphate. Orotidine 5'-phosphate + Diphosphate <=> Orotate + 5-Phospho-alpha-D-ribose 1-diphosphate (R01870, EC 2.4.2.10). Catalysed by orotate phosphoribosyltransferase: pyrE (H7F35_13520).
* Orotidine 5'-phosphate <=> UMP. Orotidine 5'-phosphate <=> UMP + CO2 (R00965, EC 4.1.1.23). Catalysed by orotidine-5'-phosphate decarboxylase: pyrF (H7F35_10450).
* L-Histidine <=> Urocanate. L-Histidine <=> Urocanate + Ammonia (R01168, EC 4.3.1.3). Catalysed by histidine ammonia-lyase: hutH (H7F35_12935).
* N-Formyl-L-glutamate <=> L-Glutamate. N-Formyl-L-glutamate + H2O <=> Formate + L-Glutamate (R00525, EC 3.5.1.68). Catalysed by N-formylglutamate deformylase: hutG (H7F35_12980).
* Naphthalene <=> cis-1,2-Dihydronaphthalene-1,2-diol. Naphthalene + Oxygen + NADH + H+ <=> cis-1,2-Dihydronaphthalene-1,2-diol + NAD+ (R02968, EC 1.14.12.12). Catalysed by naphthalene 1,2-dioxygenase ferredoxin reductase component: H7F35_31275.
* 5-Hydroxyisourate <=> 5-Hydroxy-2-oxo-4-ureido-2,5-dihydro-1H-imidazole-5-carboxylate. 5-Hydroxyisourate + H2O <=> 5-Hydroxy-2-oxo-4-ureido-2,5-dihydro-1H-imidazole-5-carboxylate (R06601, EC 3.5.2.17). Catalysed by 5-hydroxyisourate hydrolase: uraH (H7F35_02950).
* (S)-Allantoin <=> Allantoate. (S)-Allantoin + H2O <=> Allantoate (R02425, EC 3.5.2.5). Catalysed by allantoinase: puuE (H7F35_02960).
* Starch <=> Maltodextrin. Starch + n H2O <=> (n+1) Maltodextrin (R11261, EC 3.2.1.68). Catalysed by isoamylase: glgX (H7F35_14670).
* L-Threonine <=> 2-Oxobutanoate. L-Threonine <=> 2-Oxobutanoate + Ammonia (R00996, EC 4.3.1.19). Catalysed by threonine dehydratase: H7F35_04315, H7F35_12890, H7F35_15755, ilvA.
* 7,8-Dihydroneopterin 3'-triphosphate <=> 6-Pyruvoyltetrahydropterin. 7,8-Dihydroneopterin 3'-triphosphate <=> 6-Pyruvoyltetrahydropterin + Triphosphate (R04286, EC 4.2.3.12). Catalysed by 6-pyruvoyltetrahydropterin/6-carboxytetrahydropterin synthase: H7F35_04735.
* Very-long-chain acyl-CoA <=> Very-long-chain alpha-carboxyacyl-CoA. ATP + Very-long-chain acyl-CoA + HCO3- <=> ADP + Orthophosphate + Very-long-chain alpha-carboxyacyl-CoA (R13256, EC 6.4.1.-). Catalysed by acetyl-CoA/propionyl-CoA/long-chain acyl-CoA carboxylase, biotin carboxylase, biotin carboxyl carrier protein: H7F35_10305.
* (2R)-3-Sulfolactate <=> 3-Sulfopyruvate. (2R)-3-Sulfolactate + NAD+ <=> 3-Sulfopyruvate + NADH + H+ (R07136, EC 1.1.1.37). Catalysed by malate dehydrogenase: H7F35_20190.
* L-Arginine <=> L-Ornithine + Urea. L-Arginine + H2O <=> L-Ornithine + Urea (R00551, EC 3.5.3.1). Catalysed by arginase: rocF (H7F35_08645).
* D-glycero-beta-D-manno-Heptose 1,7-bisphosphate <=> D-glycero-beta-D-manno-Heptose 1-phosphate. D-glycero-beta-D-manno-Heptose 1,7-bisphosphate + H2O <=> D-glycero-beta-D-manno-Heptose 1-phosphate + Orthophosphate (R05647, EC 3.1.3.82). Catalysed by D-glycero-D-manno-heptose 1,7-bisphosphate phosphatase: gmhB (H7F35_08220).
* Propanoyl-CoA <=> Propenoyl-CoA. Electron-transferring flavoprotein + Propanoyl-CoA <=> Reduced electron-transferring flavoprotein + Propenoyl-CoA (R04432, EC 1.3.8.1). Catalysed by butyryl-CoA dehydrogenase: H7F35_08160.
* 3-Oxopropanoate <=> Acetyl-CoA. 3-Oxopropanoate + CoA + NAD+ <=> Acetyl-CoA + CO2 + NADH + H+ (R00705, EC 1.2.1.18, 1.2.1.27). Catalysed by malonate-semialdehyde dehydrogenase (acetylating) / methylmalonate-semialdehyde dehydrogenase: H7F35_13640, H7F35_21065, H7F35_25055.
* 3-Oxopropanoate <=> Acetyl-CoA. 3-Oxopropanoate + CoA + NADP+ <=> Acetyl-CoA + CO2 + NADPH + H+ (R00706, EC 1.2.1.18). Catalysed by malonate-semialdehyde dehydrogenase (acetylating) / methylmalonate-semialdehyde dehydrogenase: H7F35_13640, H7F35_21065, H7F35_25055.
* L-Ribulose 5-phosphate <=> D-Xylulose 5-phosphate (R05850, EC 5.1.3.4). Catalysed by L-ribulose-5-phosphate 4-epimerase: araD (H7F35_30850).
* 3-Aminopropanal <=> beta-Alanine. 3-Aminopropanal + NAD+ + H2O <=> beta-Alanine + NADH + H+ (R00904, EC 1.2.1.3). Catalysed by aldehyde dehydrogenase (NAD+): H7F35_03075, H7F35_06985, H7F35_21830, H7F35_27510.
* 8-Amino-7-(carboxyamino)nonanoate <=> Dethiobiotin. 8-Amino-7-(carboxyamino)nonanoate + ATP <=> Dethiobiotin + ADP + Orthophosphate (R12934, EC 6.3.3.3). Catalysed by dethiobiotin synthetase: bioD.
* L-Histidine <=> Hercynine. L-Histidine + 3 S-Adenosyl-L-methionine + H+ <=> Hercynine + 3 S-Adenosyl-L-homocysteine (R01169, EC 2.1.1.44). Catalysed by L-histidine Nalpha-methyltransferase: egtD (H7F35_01140).
* UDP <=> UTP. ATP + UDP <=> ADP + UTP (R00156, EC 2.7.4.6). Catalysed by nucleoside-diphosphate kinase: ndk.
* CTP <=> CDP. ATP + CDP <=> ADP + CTP (R00570, EC 2.7.4.6). Catalysed by nucleoside-diphosphate kinase: ndk.
* (S)-Malate <=> Pyruvate + CO2. (S)-Malate + NADP+ <=> Pyruvate + CO2 + NADPH + H+ (R00216, EC 1.1.1.40). Catalysed by malate dehydrogenase (oxaloacetate-decarboxylating)(NADP+): H7F35_03190, H7F35_11620.
* D-Galactose <=> alpha-D-Galactose (R10619, EC 5.1.3.3). Catalysed by aldose 1-epimerase: H7F35_17540.
* 2-Oxo-2,3-dihydrofuran-5-acetate <=> 3-Oxoadipate. 2-Oxo-2,3-dihydrofuran-5-acetate + H2O <=> 3-Oxoadipate (R02991, EC 3.1.1.24). Catalysed by 3-oxoadipate enol-lactonase: H7F35_24525.
* cis-4-Hydroxy-D-proline <=> 1-Pyrroline-4-hydroxy-2-carboxylate. cis-4-Hydroxy-D-proline + Acceptor <=> 1-Pyrroline-4-hydroxy-2-carboxylate + Reduced acceptor (R11428, EC 1.5.99.-). Catalysed by D-hydroxyproline dehydrogenase subunit gamma: H7F35_11270.
* 2,5-Dioxopentanoate <=> 2-Oxoglutarate. 2,5-Dioxopentanoate + NADP+ + H2O <=> 2-Oxoglutarate + NADPH + H+ (R00264, EC 1.2.1.3). Catalysed by aldehyde dehydrogenase (NAD+): H7F35_03075, H7F35_06985, H7F35_21830, H7F35_27510.
* (S)-1-Pyrroline-5-carboxylate <=> L-Proline. L-Proline + NAD+ <=> (S)-1-Pyrroline-5-carboxylate + NADH + H+ (R01248, EC 1.5.1.2). Catalysed by pyrroline-5-carboxylate reductase: H7F35_10280.
* D-glycero-alpha-D-manno-Heptose 1,7-bisphosphate <=> D-glycero-alpha-D-manno-Heptose 1-phosphate. D-glycero-alpha-D-manno-Heptose 1,7-bisphosphate + H2O <=> D-glycero-alpha-D-manno-Heptose 1-phosphate + Orthophosphate (R09771, EC 3.1.3.83). Catalysed by D-glycero-D-manno-heptose 1,7-bisphosphate phosphatase: gmhB.
* N-Acetylmuramic acid 6-phosphate <=> N-Acetylmuramate. N-Acetylmuramic acid 6-phosphate + H2O <=> N-Acetylmuramate + Orthophosphate (R11785, EC 3.1.3.105). Catalysed by N-acetyl-D-muramate 6-phosphate phosphatase: gph (H7F35_21310).
* dTDP-4-oxo-6-deoxy-D-glucose <=> dTDP-4-amino-4,6-dideoxy-D-galactose. dTDP-4-amino-4,6-dideoxy-D-galactose + 2-Oxoglutarate <=> dTDP-4-oxo-6-deoxy-D-glucose + L-Glutamate (R04438, EC 2.6.1.59). Catalysed by dTDP-4-amino-4,6-dideoxygalactose transaminase: rffA (H7F35_15970).
* Prephenate <=> 3-(4-Hydroxyphenyl)pyruvate. Prephenate + NAD+ <=> 3-(4-Hydroxyphenyl)pyruvate + CO2 + NADH + H+ (R01728, EC 1.3.1.12). Catalysed by prephenate dehydrogenase: H7F35_21275.
* Prephenate <=> L-Arogenate. Oxaloacetate + L-Arogenate <=> L-Aspartate + Prephenate (R01731, EC 2.6.1.57). Catalysed by aromatic-amino-acid transaminase: H7F35_26550.
* alpha-D-Glucose 6-phosphate <=> D-Glucose 1-phosphate. D-Glucose 1-phosphate <=> alpha-D-Glucose 6-phosphate (R00959, EC 5.4.2.2). Catalysed by phosphoglucomutase: H7F35_30455.
* Phosphatidylserine <=> Phosphatidylethanolamine. Phosphatidylserine <=> Phosphatidylethanolamine + CO2 (R02055, EC 4.1.1.65). Catalysed by phosphatidylserine decarboxylase: psd (H7F35_22610).
* L-Arogenate <=> L-Phenylalanine. L-Arogenate <=> L-Phenylalanine + H2O + CO2 (R00691, EC 4.2.1.51, 4.2.1.91). Catalysed by cyclohexadienyl dehydratase: H7F35_08390; chorismate mutase / prephenate dehydratase: pheA.
* Ubiquinone + NADH + H+ => Ubiquinol + NAD+. Ubiquinone + NADH + H+ + 4 H+ <=> Ubiquinol + NAD+ + 4 H+ (R11945, EC 7.1.1.2). Catalysed by NADH-quinone oxidoreductase subunit F: nuoF (H7F35_00045); NADH-quinone oxidoreductase subunit H: nuoH (H7F35_00035); NADH-quinone oxidoreductase subunit I: nuoI (H7F35_00030); NADH-quinone oxidoreductase subunit K: nuoK (H7F35_00020); NADH-quinone oxidoreductase subunit L: nuoL (H7F35_00015); NADH-quinone oxidoreductase subunit N: nuoN (H7F35_00005).
* D-Ribose 5-phosphate <=> 5-Phospho-alpha-D-ribose 1-diphosphate. ATP + D-Ribose 5-phosphate <=> AMP + 5-Phospho-alpha-D-ribose 1-diphosphate (R01049, EC 2.7.6.1). Catalysed by ribose-phosphate pyrophosphokinase: H7F35_06300.
* Thiosulfate <=> Sulfate. Thiosulfate + 5 H2O + 8 Ferricytochrome c <=> 2 Sulfate + 8 Ferrocytochrome c + 10 H+ (R10151). Catalysed by L-cysteine S-thiosulfotransferase: soxA (H7F35_09890); L-cysteine S-thiosulfotransferase: soxX (H7F35_09885); S-sulfosulfanyl-L-cysteine sulfohydrolase: soxB (H7F35_09880); sulfane dehydrogenase subunit SoxC: soxC (H7F35_09910); sulfur-oxidizing protein SoxY: soxY (H7F35_09900); sulfur-oxidizing protein SoxZ: soxZ (H7F35_09895); S-disulfanyl-L-cysteine oxidoreductase SoxD: H7F35_09905.
* 2-Oxoadipate <=> Glutaryl-CoA. 2-Oxoadipate + CoA + NAD+ <=> Glutaryl-CoA + CO2 + NADH + H+ (R01933, EC 1.2.1.-). Catalysed by dihydrolipoyl dehydrogenase: lpdA; 2-oxoglutarate dehydrogenase E2 component (dihydrolipoamide succinyltransferase): odhB.
* 3-Dehydroshikimate <=> 3,4-Dihydroxybenzoate. 3-Dehydroshikimate <=> 3,4-Dihydroxybenzoate + H2O (R01627, EC 4.2.1.118). Catalysed by 3-dehydroshikimate dehydratase: H7F35_24530.
* 3-Oxostearoyl-[acp] <=> (3R)-3-Hydroxyoctadecanoyl-[acyl-carrier protein]. 3-Oxostearoyl-[acp] + NADPH + H+ <=> (3R)-3-Hydroxyoctadecanoyl-[acyl-carrier protein] + NADP+ (R07763, EC 1.1.1.100). Catalysed by 3-oxoacyl-[acyl-carrier protein] reductase: fabG.
* (3R)-3-Hydroxyoctadecanoyl-[acyl-carrier protein] <=> (2E)-Octadecenoyl-[acp]. (3R)-3-Hydroxyoctadecanoyl-[acyl-carrier protein] <=> (2E)-Octadecenoyl-[acp] + H2O (R07764, EC 2.3.1.-, 4.2.1.-). Catalysed by 3-hydroxyacyl-[acyl-carrier-protein] dehydratase: fabZ.
* (2E)-Octadecenoyl-[acp] <=> Octadecanoyl-[acyl-carrier protein]. (2E)-Octadecenoyl-[acp] + NADH + H+ <=> Octadecanoyl-[acyl-carrier protein] + NAD+ (R07765, EC 1.3.1.9). Catalysed by enoyl-[acyl-carrier protein] reductase I: fabI.
* Retinol <=> Retinal. Retinol + NAD+ <=> Retinal + NADH + H+ (R02124, EC 1.1.1.1). Catalysed by S-(hydroxymethyl)glutathione dehydrogenase / alcohol dehydrogenase: H7F35_22540.
* Acetyl-CoA <=> Malonyl-CoA. Malonyl-CoA <=> Acetyl-CoA + CO2 (R00233, EC 4.1.1.9). Catalysed by malonyl-CoA decarboxylase: H7F35_33050.
* Acetoacetyl-CoA <=> Acetoacetate. Succinyl-CoA + Acetoacetate <=> Succinate + Acetoacetyl-CoA (R00410, EC 2.8.3.5). Catalysed by 3-oxoacid CoA-transferase subunit A: H7F35_25025; 3-oxoacid CoA-transferase subunit B: H7F35_25030.
* Acetoacetyl-CoA <=> Acetoacetate. ATP + Acetoacetate + CoA <=> AMP + Diphosphate + Acetoacetyl-CoA (R01357, EC 6.2.1.16). Catalysed by acetoacetyl-CoA synthetase: H7F35_12495.
* Acetoacetyl-CoA <=> (S)-3-Hydroxybutanoyl-CoA. (S)-3-Hydroxybutanoyl-CoA + NADP+ <=> Acetoacetyl-CoA + NADPH + H+ (R01976, EC 1.1.1.157). Catalysed by 3-hydroxybutyryl-CoA dehydrogenase: H7F35_09435, H7F35_20540, H7F35_32420.
* (R)-3-Hydroxybutanoyl-CoA <=> Poly-beta-hydroxybutyrate. n (R)-3-Hydroxybutanoyl-CoA <=> Poly-beta-hydroxybutyrate + n CoA (R04254, EC 2.3.1.304). Catalysed by poly[(R)-3-hydroxyalkanoate] polymerase subunit PhaC: H7F35_07880, phaC (H7F35_25895).
* Poly-beta-hydroxybutyrate <=> (R)-3-((R)-3-Hydroxybutanoyloxy)butanoate. Poly-beta-hydroxybutyrate + H2O <=> Poly[(R)-3-hydroxybutanoate]x + (R)-3-((R)-3-Hydroxybutanoyloxy)butanoate (R05118, EC 3.1.1.75). Catalysed by poly(3-hydroxybutyrate) depolymerase: phaZ (H7F35_22365), phaZ (H7F35_26545).
* Crotonoyl-CoA <=> Butanoyl-CoA. Butanoyl-CoA + NAD+ <=> Crotonoyl-CoA + NADH + H+ (R01171, EC 1.3.1.44). Catalysed by enoyl-[acyl-carrier protein] reductase / trans-2-enoyl-CoA reductase (NAD+): H7F35_04355.
* 3-Oxopropanoate <=> beta-Alanine. L-Alanine + 3-Oxopropanoate <=> Pyruvate + beta-Alanine (R00907, EC 2.6.1.18). Catalysed by beta-alanine--pyruvate transaminase: H7F35_08545, H7F35_21070.
* 3-Oxopropanoate <=> beta-Alanine. beta-Alanine + 2-Oxoglutarate <=> 3-Oxopropanoate + L-Glutamate (R00908, EC 2.6.1.19). Catalysed by 4-aminobutyrate aminotransferase: gabT.
* Propanoyl-CoA <=> Propanoyl phosphate. Propanoyl-CoA + Orthophosphate <=> Propanoyl phosphate + CoA (R00921, EC 2.3.1.8). Catalysed by phosphate acetyltransferase: H7F35_28505.
* Propanoyl-CoA <=> 2-Methylacetoacetyl-CoA. Propanoyl-CoA + Acetyl-CoA <=> CoA + 2-Methylacetoacetyl-CoA (R00927, EC 2.3.1.16). Catalysed by acetyl-CoA acyltransferase: H7F35_07585, H7F35_14795, H7F35_16340, H7F35_30320, H7F35_16135, H7F35_23725.
* 2-Chloro-3-oxoadipate <=> 2,5-Dichloro-4-oxohex-2-enedioate. 2,5-Dichloro-4-oxohex-2-enedioate + 2 NADH + 2 H+ <=> 2-Chloro-3-oxoadipate + Hydrochloric acid + 2 NAD+ (R06848, EC 1.3.1.32). Catalysed by maleylacetate reductase: H7F35_06790.
* 2,5-Dichloro-4-oxohex-2-enedioate <=> 2,5-Dichloro-carboxymethylenebut-2-en-4-olide. 2,5-Dichloro-carboxymethylenebut-2-en-4-olide + H2O <=> 2,5-Dichloro-4-oxohex-2-enedioate (R06835, EC 3.1.1.45). Catalysed by carboxymethylenebutenolidase: H7F35_05895, H7F35_09365, H7F35_20820, H7F35_21870, H7F35_28440, H7F35_34405.
* Fumarate <=> L-Aspartate. L-Aspartate <=> Fumarate + Ammonia (R00490, EC 4.3.1.1). Catalysed by aspartate ammonia-lyase: H7F35_16195.
* L-Glutamate <=> L-Glutamine. L-Glutamine + H2O <=> L-Glutamate + Ammonia (R00256, EC 3.5.1.2, 3.5.1.38, 6.3.5.5). Catalysed by glutaminase: H7F35_12725; carbamoyl-phosphate synthase large subunit: carB; carbamoyl-phosphate synthase small subunit: carA; glutamin-(asparagin-)ase: H7F35_08245.
* L-Glutamate <=> D-Glutamate (R00260, EC 5.1.1.3). Catalysed by glutamate racemase: murI (H7F35_33160).
* 2-Oxoglutarate <=> L-Glutamate. 2 L-Glutamate + NADP+ <=> L-Glutamine + 2-Oxoglutarate + NADPH + H+ (R00114, EC 1.4.1.13). Catalysed by glutamate synthase (NADPH) large chain: H7F35_18315; glutamate synthase (NADPH) small chain: H7F35_18320.
* L-Glutamate <=> (S)-1-Pyrroline-5-carboxylate. (S)-1-Pyrroline-5-carboxylate + NAD+ + 2 H2O <=> L-Glutamate + NADH + H+ (R00707, EC 1.2.1.88). Catalysed by RHH-type transcriptional regulator, proline utilization regulon repressor / proline dehydrogenase / delta 1-pyrroline-5-carboxylate dehydrogenase: putA.
* 2-Oxoglutarate <=> L-Glutamate. L-Glutamate + NAD+ + H2O <=> 2-Oxoglutarate + Ammonia + NADH + H+ (R00243, EC 1.4.1.3). Catalysed by glutamate dehydrogenase (NAD(P)+): H7F35_08680.
* Glyoxylate <=> 2-Hydroxy-3-oxopropanoate. 2 Glyoxylate <=> 2-Hydroxy-3-oxopropanoate + CO2 (R00013, EC 4.1.1.47). Catalysed by tartronate-semialdehyde synthase: gcl (H7F35_03170).
* Glyoxylate <=> Glycolate. Glycolate + NADP+ <=> Glyoxylate + NADPH + H+ (R00465, EC 1.1.1.79). Catalysed by glyoxylate/hydroxypyruvate/2-ketogluconate reductase: H7F35_22890; glyoxylate/hydroxypyruvate reductase: H7F35_08040, H7F35_31910.
* (4R)-4-Hydroxy-2-oxoglutarate <=> L-erythro-4-Hydroxyglutamate. L-erythro-4-Hydroxyglutamate + 2-Oxoglutarate <=> (4R)-4-Hydroxy-2-oxoglutarate + L-Glutamate (R05052, EC 2.6.1.1). Catalysed by aspartate aminotransferase: H7F35_13720, H7F35_14270, H7F35_22435, H7F35_28605.
* L-erythro-4-Hydroxyglutamate <=> L-1-Pyrroline-3-hydroxy-5-carboxylate. L-1-Pyrroline-3-hydroxy-5-carboxylate + NAD+ + 2 H2O <=> L-erythro-4-Hydroxyglutamate + NADH + H+ (R04444, EC 1.2.1.88). Catalysed by RHH-type transcriptional regulator, proline utilization regulon repressor / proline dehydrogenase / delta 1-pyrroline-5-carboxylate dehydrogenase: putA.
* L-erythro-4-Hydroxyglutamate <=> L-1-Pyrroline-3-hydroxy-5-carboxylate. L-1-Pyrroline-3-hydroxy-5-carboxylate + NADP+ + 2 H2O <=> L-erythro-4-Hydroxyglutamate + NADPH + H+ (R04445, EC 1.2.1.88). Catalysed by RHH-type transcriptional regulator, proline utilization regulon repressor / proline dehydrogenase / delta 1-pyrroline-5-carboxylate dehydrogenase: putA.
* L-erythro-4-Hydroxyglutamate <=> L-4-Hydroxyglutamate semialdehyde. L-erythro-4-Hydroxyglutamate + NADH + H+ <=> L-4-Hydroxyglutamate semialdehyde + NAD+ + H2O (R05051, EC 1.2.1.88). Catalysed by RHH-type transcriptional regulator, proline utilization regulon repressor / proline dehydrogenase / delta 1-pyrroline-5-carboxylate dehydrogenase: putA.
* (4R)-4-Hydroxy-2-oxoglutarate <=> L-erythro-4-Hydroxyglutamate. D-Aspartate + (4R)-4-Hydroxy-2-oxoglutarate <=> Oxaloacetate + L-erythro-4-Hydroxyglutamate (R05053, EC 2.6.1.21). Catalysed by D-alanine transaminase: H7F35_09050.
* Glyoxylate <=> Glycolate. Glycolate + Acceptor <=> Glyoxylate + Reduced acceptor (R00476, EC 1.1.99.14). Catalysed by glycolate dehydrogenase FAD-linked subunit: H7F35_13190; glycolate dehydrogenase FAD-binding subunit: glcE; glycolate dehydrogenase iron-sulfur subunit: glcF.
* L-Serine + Glyoxylate <=> Glycine + Hydroxypyruvate. L-Serine + Pyruvate <=> Hydroxypyruvate + L-Alanine (R00585, EC 2.6.1.51). Catalysed by alanine-glyoxylate transaminase / serine-glyoxylate transaminase / serine-pyruvate transaminase: H7F35_30165.
* Hydroxypyruvate <=> 2-Hydroxy-3-oxopropanoate (R01394, EC 5.3.1.22). Catalysed by hydroxypyruvate isomerase: hyi (H7F35_03175).
* Glycine <=> L-Threonine. L-Threonine <=> Glycine + Acetaldehyde (R00751, EC 4.1.2.48). Catalysed by threonine aldolase: ltaE (H7F35_15385).
* L-Aspartate <=> D-Aspartate (R00491, EC 5.1.1.13). Catalysed by aspartate racemase: H7F35_01980, H7F35_04245, H7F35_20815.
* Pyruvate <=> (S)-Lactate. (S)-Lactate + 2 Ferricytochrome c <=> Pyruvate + 2 Ferrocytochrome c + 2 H+ (R00196, EC 1.1.2.3). Catalysed by L-lactate dehydrogenase (cytochrome): H7F35_19485.
* Acetate <=> Acetyl-CoA. ATP + Acetate + CoA <=> ADP + Acetyl-CoA + Orthophosphate (R00229, EC 6.2.1.13). Catalysed by acetate---CoA ligase (ADP-forming): H7F35_07710.
* Acetate <=> Acetyl adenylate. ATP + Acetate <=> Diphosphate + Acetyl adenylate (R00316, EC 6.2.1.1). Catalysed by acetyl-CoA synthetase: acs.
* Acetyl adenylate <=> Acetyl-CoA. Acetyl adenylate + CoA <=> AMP + Acetyl-CoA (R00236, EC 6.2.1.1). Catalysed by acetyl-CoA synthetase: acs.
* Acetaldehyde <=> Acetate. Acetaldehyde + NAD+ + H2O <=> Acetate + NADH + H+ (R00710, EC 1.2.1.3). Catalysed by aldehyde dehydrogenase (NAD+): H7F35_03075, H7F35_06985, H7F35_21830, H7F35_27510.
* Acetaldehyde <=> Acetate. Acetaldehyde + NADP+ + H2O <=> Acetate + NADPH + H+ (R00711, EC 1.2.1.-). Catalysed by aldehyde dehydrogenase: H7F35_24860.
* Phosphonoacetaldehyde <=> Phosphonoacetate. Phosphonoacetaldehyde + NAD+ + H2O <=> Phosphonoacetate + NADH + H+ (R04251, EC 1.2.1.-). Catalysed by phosphonoacetaldehyde dehydrogenase: phnY (H7F35_21060), phnY (H7F35_34085).
* Phosphonoacetate <=> Acetate. Phosphonoacetate + H2O <=> Acetate + Orthophosphate (R00318, EC 3.11.1.2). Catalysed by phosphonoacetate hydrolase: phnA (H7F35_21055), phnA (H7F35_34090).
* Methylphosphonate <=> alpha-D-Ribose 1-methylphosphonate 5-triphosphate. ATP + Methylphosphonate <=> alpha-D-Ribose 1-methylphosphonate 5-triphosphate + Adenine (R10185, EC 2.7.8.37). Catalysed by alpha-D-ribose 1-methylphosphonate 5-triphosphate synthase subunit PhnL: phnL (H7F35_00980); alpha-D-ribose 1-methylphosphonate 5-triphosphate synthase subunit PhnH: phnH (H7F35_01000); alpha-D-ribose 1-methylphosphonate 5-triphosphate synthase subunit PhnG: phnG (H7F35_01005).
* D-Ribose 1,5-bisphosphate <=> 5-Phospho-alpha-D-ribose 1-diphosphate. D-Ribose 1,5-bisphosphate + ATP <=> 5-Phospho-alpha-D-ribose 1-diphosphate + ADP (R06836, EC 2.7.4.23). Catalysed by ribose 1,5-bisphosphokinase: phnN (H7F35_01020).
* Pyruvate <=> (R)-Lactate. (R)-Lactate + 2 Ferricytochrome c <=> Pyruvate + 2 Ferrocytochrome c + 2 H+ (R00197, EC 1.1.2.4). Catalysed by D-lactate dehydrogenase (cytochrome): H7F35_12110.
* L-Cysteate <=> 3-Sulfopyruvate. L-Cysteate + 2-Oxoglutarate <=> 3-Sulfopyruvate + L-Glutamate (R02433, EC 2.6.1.1). Catalysed by aspartate aminotransferase: H7F35_13720, H7F35_14270, H7F35_22435, H7F35_28605.
* Pyruvate <=> D-Alanine. D-Alanine + 2-Oxoglutarate <=> Pyruvate + D-Glutamate (R01148, EC 2.6.1.21). Catalysed by D-alanine transaminase: H7F35_09050.
* Pyruvate <=> D-Alanine. D-Amino acid + Pyruvate <=> 2-Oxo acid + D-Alanine (R01344, EC 2.6.1.21). Catalysed by D-alanine transaminase: H7F35_09050.
* Pyruvate <=> Mercaptopyruvate. Mercaptopyruvate + Thioredoxin <=> Hydrogen sulfide + Pyruvate + Thioredoxin disulfide (R03105, EC 2.8.1.2). Catalysed by thiosulfate/3-mercaptopyruvate sulfurtransferase: H7F35_20920.
* 3-Sulfinylpyruvate <=> 3-Sulfino-L-alanine. 3-Sulfino-L-alanine + 2-Oxoglutarate <=> 3-Sulfinylpyruvate + L-Glutamate (R02619, EC 2.6.1.1). Catalysed by aspartate aminotransferase: H7F35_13720, H7F35_14270, H7F35_22435, H7F35_28605.
* 3-Sulfino-L-alanine <=> Sulfur dioxide. 3-Sulfino-L-alanine <=> L-Alanine + Sulfur dioxide (R00863, EC 4.1.1.12). Catalysed by aspartate 4-decarboxylase: H7F35_24430.
* Sulfoacetaldehyde <=> Acetyl phosphate. Sulfoacetaldehyde + Orthophosphate <=> Acetyl phosphate + Sulfite (R05651, EC 2.3.3.15). Catalysed by sulfoacetaldehyde acetyltransferase: xsc (H7F35_02240).
* Taurine <=> Sulfoacetaldehyde. Taurine + H2O + 2 Ferricytochrome c <=> Sulfoacetaldehyde + Ammonia + 2 Ferrocytochrome c + 2 H+ (R01685, EC 1.4.2.-). Catalysed by taurine dehydrogenase small subunit: H7F35_02530; taurine dehydrogenase large subunit: H7F35_02535.
* Mercaptopyruvate <=> L-Cysteine. L-Cysteine + 2-Oxoglutarate <=> Mercaptopyruvate + Glutamate (R00896, EC 2.6.1.1). Catalysed by aspartate aminotransferase: H7F35_13720, H7F35_14270, H7F35_22435, H7F35_28605.
* Methylglyoxal <=> Hydroxyacetone. Methylglyoxal + NADH + H+ <=> Hydroxyacetone + NAD+ (R10718, EC 1.1.1.-). Catalysed by methylglyoxal reductase: H7F35_14100.
* Phosphoenolpyruvate <=> Pyruvate. Nucleoside triphosphate + Pyruvate <=> NDP + Phosphoenolpyruvate (R02320, EC 2.7.1.40). Catalysed by pyruvate kinase: pyk.
* Oxaloacetate <=> L-Aspartate. L-Aspartate + H2O + Oxygen <=> Oxaloacetate + Ammonia + Hydrogen peroxide (R00357, EC 1.4.3.16). Catalysed by L-aspartate oxidase: nadB.
* 2-Oxoglutarate <=> Succinyl-CoA. 2-Oxoglutarate + CoA + NAD+ <=> Succinyl-CoA + CO2 + NADH + H+ (R08549, EC 1.2.1.105). Catalysed by 2-oxoglutarate dehydrogenase E1 component: H7F35_26715; dihydrolipoyl dehydrogenase: lpdA; 2-oxoglutarate dehydrogenase E2 component (dihydrolipoamide succinyltransferase): odhB.
* D-Glutamate <=> D-Glutamine. D-Glutamine + H2O <=> D-Glutamate + Ammonia (R01579, EC 3.5.1.2, 3.5.1.38). Catalysed by glutaminase: H7F35_12725; glutamin-(asparagin-)ase: H7F35_08245.
* (3S)-Citramalyl-CoA <=> (S)-2-Methylmalate. Succinyl-CoA + (S)-2-Methylmalate <=> Succinate + (3S)-Citramalyl-CoA (R03154, EC 2.8.3.22). Catalysed by itaconate CoA-transferase: H7F35_25940.
* Succinate semialdehyde <=> 2,4-Dihydroxyhept-2-enedioate. Succinate semialdehyde + Pyruvate <=> 2,4-Dihydroxyhept-2-enedioate (R01647, EC 4.1.2.52). Catalysed by 4-hydroxy-2-oxoheptanedioate aldolase: hpaI (H7F35_13280).
* 4-Hydroxybutanoic acid <=> Succinate semialdehyde. 4-Hydroxybutanoic acid + NAD+ <=> Succinate semialdehyde + NADH + H+ (R01644, EC 1.1.1.61). Catalysed by 4-hydroxybutyrate dehydrogenase: H7F35_29685.
* 2-Methylpropanoyl-CoA <=> 2-Methylprop-2-enoyl-CoA. 2-Methylpropanoyl-CoA + Acceptor <=> 2-Methylprop-2-enoyl-CoA + Reduced acceptor (R02661, EC 1.3.8.1, 1.3.8.7). Catalysed by butyryl-CoA dehydrogenase: H7F35_08160; acyl-CoA dehydrogenase: H7F35_08015, H7F35_13785, H7F35_28745.
* 2-Methylprop-2-enoyl-CoA <=> (S)-3-Hydroxyisobutyryl-CoA. 2-Methylprop-2-enoyl-CoA + H2O <=> (S)-3-Hydroxyisobutyryl-CoA (R04224, EC 4.2.1.17). Catalysed by enoyl-CoA hydratase: H7F35_07475.
* (S)-3-Hydroxyisobutyrate <=> (S)-Methylmalonate semialdehyde. (S)-3-Hydroxyisobutyrate + NAD+ <=> (S)-Methylmalonate semialdehyde + NADH + H+ (R05066, EC 1.1.1.31). Catalysed by 3-hydroxyisobutyrate dehydrogenase: mmsB (H7F35_25075).
* (S)-Methylmalonate semialdehyde <=> Propanoyl-CoA. (S)-Methylmalonate semialdehyde + CoA + NAD+ <=> Propanoyl-CoA + CO2 + NADH + H+ (R00935, EC 1.2.1.27). Catalysed by malonate-semialdehyde dehydrogenase (acetylating) / methylmalonate-semialdehyde dehydrogenase: H7F35_13640, H7F35_21065, H7F35_25055.
* (S)-Methylmalonate semialdehyde <=> Methylmalonate. (S)-Methylmalonate semialdehyde + NAD+ + H2O <=> Methylmalonate + NADH + H+ (R03869, EC 1.2.1.3). Catalysed by aldehyde dehydrogenase (NAD+): H7F35_03075, H7F35_06985, H7F35_21830, H7F35_27510.
* (S)-Methylmalonate semialdehyde <=> L-3-Aminoisobutanoate. L-Alanine + (S)-Methylmalonate semialdehyde <=> Pyruvate + L-3-Aminoisobutanoate (R04187, EC 2.6.1.18). Catalysed by beta-alanine--pyruvate transaminase: H7F35_08545, H7F35_21070.
* D-Phenylalanine <=> Phenylpyruvate. D-Phenylalanine + H2O + Quinone <=> Phenylpyruvate + Ammonia + Hydroquinone (R01374, EC 1.4.5.1). Catalysed by D-amino-acid dehydrogenase: H7F35_01315, H7F35_03320, H7F35_15825, H7F35_20805, H7F35_32590, H7F35_34015.
* Phenylpyruvate <=> 2-Hydroxyphenylacetate. Phenylpyruvate + Oxygen <=> 2-Hydroxyphenylacetate + CO2 (R01372, EC 1.13.11.27). Catalysed by 4-hydroxyphenylpyruvate dioxygenase: hppD.
* D-Phenylalanine <=> Phenylpyruvate. D-Phenylalanine + 2-Oxoglutarate <=> Phenylpyruvate + D-Glutamate (R01582, EC 2.6.1.21). Catalysed by D-alanine transaminase: H7F35_09050.
* 2-Phenylacetamide <=> Phenylacetic acid. 2-Phenylacetamide + H2O <=> Phenylacetic acid + Ammonia (R02540, EC 3.5.1.4). Catalysed by amidase: H7F35_00580, H7F35_12680, H7F35_14335, H7F35_16185, H7F35_20710, H7F35_25085.
* Phenylacetic acid <=> Phenylacetaldehyde. Phenylacetaldehyde + NAD+ + H2O <=> Phenylacetic acid + NADH + H+ (R02536, EC 1.2.1.39). Catalysed by phenylacetaldehyde dehydrogenase: H7F35_15585.
* Benzene-1,2,4-triol <=> 2-Maleylacetate. Benzene-1,2,4-triol + Oxygen <=> 2-Maleylacetate (R03891, EC 1.13.11.37). Catalysed by hydroxyquinol 1,2-dioxygenase: H7F35_06710.
* Benzene-1,2,4-triol <=> 3-Hydroxy-cis,cis-muconate. Benzene-1,2,4-triol + Oxygen <=> 3-Hydroxy-cis,cis-muconate (R04061, EC 1.13.11.37). Catalysed by hydroxyquinol 1,2-dioxygenase: H7F35_06710.
* 2,5-Dihydroxybenzoate <=> Maleylpyruvate. 2,5-Dihydroxybenzoate + Oxygen <=> Maleylpyruvate (R02656, EC 1.13.11.4). Catalysed by gentisate 1,2-dioxygenase: gtdA (H7F35_13945).
* 3-Fumarylpyruvate <=> Fumarate + Pyruvate. 3-Fumarylpyruvate + H2O <=> Fumarate + Pyruvate (R01085, EC 3.7.1.20). Catalysed by fumarylpyruvate hydrolase: H7F35_05860, H7F35_13950, H7F35_25870.
* L-Phenylalanine <=> L-Tyrosine. Tetrahydrobiopterin + L-Phenylalanine + Oxygen <=> Dihydrobiopterin + L-Tyrosine + H2O (R01795, EC 1.14.16.1). Catalysed by phenylalanine-4-hydroxylase: H7F35_08395.
* 4-Hydroxyphenylacetaldehyde <=> 4-Hydroxyphenylacetate. 4-Hydroxyphenylacetaldehyde + NAD+ + H2O <=> 4-Hydroxyphenylacetate + NADH + H+ (R02695, EC 1.2.1.39). Catalysed by phenylacetaldehyde dehydrogenase: H7F35_15585.
* Mandelonitrile <=> Prunasin. Prunasin + H2O <=> Mandelonitrile + D-Glucose (R02558, EC 3.2.1.21). Catalysed by beta-glucosidase: H7F35_33750.
